Cobalamin transport and metabolism - Acetobacter pasteurianus 386B
KEGG pathway apk04980
Organism: Acetobacter pasteurianus 386B (Prokaryotes > Bacteria > Alphaproteobacteria > Acetobacter)
Genes are placed on KEGG's reference pathway by orthology. The organism may not use every step.
Class: Organismal Systems > Digestive system

Interactions and regulation (reference wiring, genes placed by orthology)
  pduO activates Cob(II)alamin by binding.

Genes
  pduO (APA386B_2219): adenosylcobalamin-dependent diol dehydratase gamma subunit [K00798; EC 2.5.1.17]
  metH (APA386B_1257): methionine synthase [K00548; EC 2.1.1.13]
